Model Exported from COBRA Toolbox (emilpaulitz/PCM): MetaCyc:stachyose degradation
Organism: an organism or community that the file does not name
10 reactions and 2 genes.

1. UTP:alpha-D-galactose-1-phosphate uridylyltransferase (R00502), EC 2.7.7.10, 2.7.7.64
   Uridine triphosphate + alpha-D-Galactose 1-phosphate + 0.44804 prot_standard → Diphosphate, Pyrophosphate + UDP-alpha-D-galactose + H+, proton  (chloroplast)
   Note: Evidence and GPR from Uniprot or BRENDA

2. UTP:alpha-D-galactose-1-phosphate uridylyltransferase (reversible) (R00502_REV), EC 2.7.7.10, 2.7.7.64
   Diphosphate, Pyrophosphate + UDP-alpha-D-galactose + H+, proton + 0.44804 prot_standard → Uridine triphosphate + alpha-D-Galactose 1-phosphate  (chloroplast)
   Note: Evidence and GPR from Uniprot or BRENDA

3. UDPG pyrophosphorylase (UGPase_h), EC 2.7.7.9
   Uridine triphosphate + H+, proton + Glucose 1-phosphate + 0.0364943 prot_G00715 → Diphosphate, Pyrophosphate + UDP-Glucose  (chloroplast)
   Genes: ATBla_1_3G51550

4. UDPG pyrophosphorylase (reversible) (UGPase_h_REV), EC 2.7.7.9
   Diphosphate, Pyrophosphate + UDP-Glucose + 0.0364943 prot_G00715 → Uridine triphosphate + H+, proton + Glucose 1-phosphate  (chloroplast)
   Genes: ATBla_1_3G51550

5. UDP-glucose:alpha-D-galactose-1-phosphate uridylyltransferase (reversible) (R00955_REV), EC 2.7.7.12
   UDP-alpha-D-galactose + 2 H+, proton + Glucose 1-phosphate + 0.44804 prot_standard → UDP-Glucose + alpha-D-Galactose 1-phosphate  (chloroplast)
   Note: Evidence and GPR from Uniprot or BRENDA

6. UDP-glucose:alpha-D-galactose-1-phosphate uridylyltransferase (R00955), EC 2.7.7.12
   UDP-Glucose + alpha-D-Galactose 1-phosphate + 0.44804 prot_standard → UDP-alpha-D-galactose + 2 H+, proton + Glucose 1-phosphate  (chloroplast)
   Note: Evidence and GPR from Uniprot or BRENDA

7. UDPG epimerase (reversible) (UGE_h_REV), EC 5.1.3.2
   UDP-alpha-D-galactose + 0.189371 prot_G00584 → UDP-Glucose  (chloroplast)
   Genes: ATBla_1_2G38220

8. UDPG epimerase (UGE_h), EC 5.1.3.2
   UDP-Glucose + 0.189371 prot_G00584 → UDP-alpha-D-galactose  (chloroplast)
   Genes: ATBla_1_2G38220

9. ATP:alpha-D-galactose 1-phosphotransferase (R01092), EC 2.7.1.6
   Adenosine 5-triphosphate + H+, proton + alpha-D-Galactose + 0.44804 prot_standard → Adenosine 5-diphosphate + alpha-D-Galactose 1-phosphate  (chloroplast)
   Note: Evidence and GPR from Uniprot or BRENDA

10. ATP:alpha-D-galactose 1-phosphotransferase (reversible) (R01092_REV), EC 2.7.1.6
   Adenosine 5-diphosphate + alpha-D-Galactose 1-phosphate + 0.44804 prot_standard → Adenosine 5-triphosphate + H+, proton + alpha-D-Galactose  (chloroplast)
   Note: Evidence and GPR from Uniprot or BRENDA